A KEGG organism pathway
Organism: Bradyrhizobium sp. BWC-3-1
The steps and any description are KEGG's general ones. This genome's genes are matched to them by orthology.
Only part of this genome's gene assignments is listed here.

## Reactions
* Methylphosphonate => alpha-D-Ribose 1-methylphosphonate 5-triphosphate. ATP + Methylphosphonate <=> alpha-D-Ribose 1-methylphosphonate 5-triphosphate + Adenine (R10185, EC 2.7.8.37). Catalysed by alpha-D-ribose 1-methylphosphonate 5-triphosphate synthase subunit PhnH: phnH (RX329_03615); alpha-D-ribose 1-methylphosphonate 5-triphosphate synthase subunit PhnG: phnG (RX329_03610).

Name of this pathway: Phosphonate and phosphinate metabolism - Bradyrhizobium sp. BWC-3-1
KEGG pathway brah00440
Class: Metabolism > Metabolism of other amino acids

Natural products containing carbon-phosphorous bonds, so-called C-P compounds, are derivatives of phosphonate and phosphinate with substitution of alkyl group for hydrogen of phosphorus-hydrogen bonds. C-P compounds have been found in many organisms, but only protists and bacteria, mostly Actinobacteria, have biosynthetic capacity. A common reaction in the biosynthetic pathway is C-P bond forming reaction from phosphoenolpyruvate (PEP) to phosphonopyruvate (PnPy) catalyzed by PEP phosphomutase. 2-Aminoethylphosphonate (AEP) is the most abundant C-P compound in the natural world. AEP derivatives include phosphonoprotein, phosphonoglycan, and phosphonolipid. Other known C-P compounds are bioactive substances used in medicine (antibiotics) and agriculture (herbicide) such as fosfomycin, FR-33289, rhizocticin, and bialaphos.
